tutorialUniversalDb (SBRG/MetPath): Citric Acid Cycle
Organism: Escherichia coli str. K-12 substr. MG1655
14 reactions and 22 genes.

1. Fumarate reductase (FRD3), EC 1.3.99.1
   2-Demethylmenaquinol 8 + Fumarate -> 2-Demethylmenaquinone 8 + Succinate  (cytosol)
   Genes: frdD [b4151] and frdC [b4152] and frdB [b4153] and frdA [b4154]

2. Succinyl-CoA synthetase (ADP-forming) (SUCOAS), EC 6.2.1.5
   ATP + Coenzyme A + Succinate <-> ADP + Phosphate + Succinyl-CoA  (cytosol)
   Genes: sucC [b0728] and sucD [b0729]

3. Fumarase (FUM), EC 4.2.1.2
   Fumarate + H2O <-> L-Malate  (cytosol)
   Genes: fumA [b1612] or fumB [b4122] or fumC [b1611]

4. Malate dehydrogenase (MDH), EC 1.1.1.299, 1.1.1.37
   L-Malate + Nicotinamide adenine dinucleotide <-> H+ + Nicotinamide adenine dinucleotide - reduced + Oxaloacetate  (cytosol)
   Genes: mdh [b3236]

5. Citrate synthase (CS), EC 2.3.3.1, 2.3.3.16, 2.3.3.3
   Acetyl-CoA + H2O + Oxaloacetate -> Citrate + Coenzyme A + H+  (cytosol)
   Genes: gltA [b0720]

6. Aconitase (half-reaction A, Citrate hydro-lyase) (ACONTa), EC 4.2.1.3
   Citrate <-> Cis-Aconitate + H2O  (cytosol)
   Genes: acnB [b0118] or acnA [b1276]

7. Aconitase (half-reaction B, Isocitrate hydro-lyase) (ACONTb), EC 4.2.1.3
   Cis-Aconitate + H2O <-> Isocitrate  (cytosol)
   Genes: acnB [b0118] or acnA [b1276]

8. Isocitrate dehydrogenase (NADP) (ICDHyr), EC 1.1.1.42
   Isocitrate + Nicotinamide adenine dinucleotide phosphate <-> 2-Oxoglutarate + CO2 + Nicotinamide adenine dinucleotide phosphate - reduced  (cytosol)
   Genes: icd [b1136]

9. 2-Oxogluterate dehydrogenase (AKGDH), EC 1.2.1.52, 1.2.4.2, 1.8.1.4
   2-Oxoglutarate + Coenzyme A + Nicotinamide adenine dinucleotide -> CO2 + Nicotinamide adenine dinucleotide - reduced + Succinyl-CoA  (cytosol)
   Genes: lpd [b0116] and sucA [b0726] and sucB [b0727]

10. Citrate lyase (CITL), EC 4.1.3.6
   Citrate -> Acetate + Oxaloacetate  (cytosol)
   Genes: (citF [b0615] and citE [b0616] and citD [b0617]) and citX [b0614]

11. Malate oxidase (MOX), EC 1.1.5.4
   L-Malate + O2 <-> Hydrogen peroxide + Oxaloacetate  (cytosol)

12. Malate dehydrogenase (ubiquinone 8 as acceptor) (MDH2)
   L-Malate + Ubiquinone-8 -> Oxaloacetate + Ubiquinol-8  (cytosol)
   Genes: mqo [b2210]

13. Malate dehydrogenase (menaquinone 8 as acceptor) (MDH3)
   L-Malate + Menaquinone 8 -> Menaquinol 8 + Oxaloacetate  (cytosol)
   Genes: mqo [b2210]

14. Fumarate reductase (FRD2)
   Fumarate + Menaquinol 8 -> Menaquinone 8 + Succinate  (cytosol)
   Genes: frdD [b4151] and frdC [b4152] and frdB [b4153] and frdA [b4154]